Redox Metabolism in an organism or community that the file does not name
Subsystem of 1018_or_mb1_mdr_rdr_dp_mb2_lib_bz_fix (JorgeAEP/JorgeEspejel_MasterThesis), a genome-scale metabolic model of an organism or community that the file does not name. It holds 5 reactions and 7 genes.
The model file names no subsystems; reactions are grouped by the subsystem or pathway that their identifiers have in BiGG, VMH, KEGG or MetaCyc, so a group may be only a fragment of its pathway.

reaction | equation | compartment | EC | gene rule | PMID
Nitronate Monooxygenase | Ethanolamine + Reduced FMN + O2 => Acetaldehyde + FMN + Nitrite + 6 H+ | cytosol | - | ALHEKM_01099 or ALHEKM_02853 | -
Peroxidase (multiple substrates) | Hydrogen peroxide + Methanol => Formaldehyde + 2 H2O | cytosol | 1.11.1.21, 1.11.1.6, 1.11.1.7 | ALHEKM_03412 | -
Aldehyde dehydrogenase  formaldehyde  NAD | Formaldehyde + H2O + Nicotinamide adenine dinucleotide => Formate + 2 H+ + Nicotinamide adenine dinucleotide - reduced | cytosol | 1.2.1.46 | ALHEKM_00219 or ALHEKM_01775 | -
CMCBTFL | Carboxymycobactin T (R=8 carbon, final carbon is carboxyl group) [cytosol] + Iron (Fe3+) [extracellular space] => Iron(III) chelated carboxymycobactin T (R=8 carbon, final carbon is carboxyl group) [cytosol] | several | - | ALHEKM_03056 and ALHEKM_04182 | -
CMCBTFU | Iron(III) chelated carboxymycobactin T (R=8 carbon, final carbon is carboxyl group) => Iron (Fe3+) + Carboxymycobactin T (R=8 carbon, final carbon is carboxyl group) | cytosol | - | ALHEKM_03056 and ALHEKM_04182 | -

Genes: ALHEKM_00219, ALHEKM_01775, ALHEKM_03056, ALHEKM_04182, ALHEKM_01099, ALHEKM_02853, ALHEKM_03412